A KEGG organism pathway
Organism: Campylobacter fetus subsp. fetus 82-40 (Prokaryotes > Bacteria > Campylobacterota > Campylobacter)
Derived from the reference map by orthology, which does not show that the pathway is active here.

Reaction sequence 1:
(1) GTP => Formamidopyrimidine nucleoside triphosphate. GTP + H2O <=> Formamidopyrimidine nucleoside triphosphate (R00428, EC 3.5.4.16). Catalysed by GTP cyclohydrolase IA: folE (CFF8240_1694); GTP cyclohydrolase I: CFF8240_1046.
(2) Formamidopyrimidine nucleoside triphosphate => 2,5-Diaminopyrimidine nucleoside triphosphate. Formamidopyrimidine nucleoside triphosphate + H2O <=> 2,5-Diaminopyrimidine nucleoside triphosphate + Formate (R05046, EC 3.5.4.16). Catalysed by GTP cyclohydrolase IA: folE; GTP cyclohydrolase I: CFF8240_1046.
(3) 2,5-Diaminopyrimidine nucleoside triphosphate <=> 2,5-Diamino-6-(5'-triphosphoryl-3',4'-trihydroxy-2'-oxopentyl)-amino-4-oxopyrimidine (R05048, EC 3.5.4.16). Catalysed by GTP cyclohydrolase IA: folE; GTP cyclohydrolase I: CFF8240_1046.
(4) 2,5-Diamino-6-(5'-triphosphoryl-3',4'-trihydroxy-2'-oxopentyl)-amino-4-oxopyrimidine => 7,8-Dihydroneopterin 3'-triphosphate. 7,8-Dihydroneopterin 3'-triphosphate + H2O <=> 2,5-Diamino-6-(5'-triphosphoryl-3',4'-trihydroxy-2'-oxopentyl)-amino-4-oxopyrimidine (R04639, EC 3.5.4.16). Catalysed by GTP cyclohydrolase IA: folE; GTP cyclohydrolase I: CFF8240_1046.
(5) 7,8-Dihydroneopterin 3'-triphosphate => 6-Carboxy-5,6,7,8-tetrahydropterin. 7,8-Dihydroneopterin 3'-triphosphate + H2O <=> 6-Carboxy-5,6,7,8-tetrahydropterin + Acetaldehyde + Triphosphate (R09959, EC 4.1.2.50). Catalysed by 6-pyruvoyltetrahydropterin/6-carboxytetrahydropterin synthase: CFF8240_0224.
(6) 6-Carboxy-5,6,7,8-tetrahydropterin => 7-Carboxy-7-carbaguanine. 6-Carboxy-5,6,7,8-tetrahydropterin <=> 7-Carboxy-7-carbaguanine + Ammonia (R10002, EC 4.3.99.3). Catalysed by 7-carboxy-7-deazaguanine synthase: CFF8240_0222.
(7) 7-Carboxy-7-carbaguanine => 7-Cyano-7-carbaguanine. 2 ATP + Ammonia + 7-Carboxy-7-carbaguanine <=> 2 AMP + 2 Diphosphate + 7-Cyano-7-carbaguanine (R09978, EC 6.3.4.20). Catalysed by 7-cyano-7-deazaguanine synthase: CFF8240_0104.
(8) 7-Cyano-7-carbaguanine => 7-Aminomethyl-7-carbaguanine. 7-Aminomethyl-7-carbaguanine + 2 NADP+ <=> 7-Cyano-7-carbaguanine + 2 NADPH + 2 H+ (R07605, EC 1.7.1.13). Catalysed by 7-cyano-7-deazaguanine reductase: queF (CFF8240_0005).

Reaction sequence 2:
(1) GTP => (8S)-3',8-Cyclo-7,8-dihydroguanosine 5'-triphosphate. GTP + S-Adenosyl-L-methionine + Reduced acceptor <=> (8S)-3',8-Cyclo-7,8-dihydroguanosine 5'-triphosphate + 5'-Deoxyadenosine + L-Methionine + Acceptor (R09394, EC 4.1.99.22). Catalysed by GTP 3',8-cyclase: moaA (CFF8240_0221).
(2) (8S)-3',8-Cyclo-7,8-dihydroguanosine 5'-triphosphate => Precursor Z. (8S)-3',8-Cyclo-7,8-dihydroguanosine 5'-triphosphate + H2O <=> Precursor Z + Diphosphate (R11372, EC 4.6.1.17). Catalysed by cyclic pyranopterin monophosphate synthase: moaC (CFF8240_0142).
(3) Precursor Z => Molybdopterin. Precursor Z + 2 Thiocarboxy-[sulfur-carrier protein] <=> Molybdopterin + 2 Sulfur-carrier protein (R09395, EC 2.8.1.12). Catalysed by molybdopterin synthase catalytic subunit: CFF8240_0192.
(4) Molybdopterin => Adenylated molybdopterin. ATP + Molybdopterin <=> Diphosphate + Adenylated molybdopterin (R09726, EC 2.7.7.75). Catalysed by molybdopterin adenylyltransferase: CFF8240_0858.
(5) Adenylated molybdopterin => Molybdoenzyme molybdenum cofactor. Adenylated molybdopterin + Molybdate <=> Molybdoenzyme molybdenum cofactor + AMP + H2O (R09735, EC 2.10.1.1). Catalysed by molybdopterin molybdotransferase: CFF8240_0189, CFF8240_0889.

Reaction sequence 3 (genes listed for only part of it):
(1) GTP => Formamidopyrimidine nucleoside triphosphate. Reaction R00428 (folE, CFF8240_1046), as in step 1 of reaction sequence 1.
(2) Formamidopyrimidine nucleoside triphosphate => 2,5-Diaminopyrimidine nucleoside triphosphate. Reaction R05046 (folE, CFF8240_1046), as in step 2 of reaction sequence 1.
(3) 2,5-Diaminopyrimidine nucleoside triphosphate => 2,5-Diamino-6-(5'-triphosphoryl-3',4'-trihydroxy-2'-oxopentyl)-amino-4-oxopyrimidine. Reaction R05048 (folE, CFF8240_1046), as in step 3 of reaction sequence 1.
(4) 2,5-Diamino-6-(5'-triphosphoryl-3',4'-trihydroxy-2'-oxopentyl)-amino-4-oxopyrimidine => 7,8-Dihydroneopterin 3'-triphosphate. Reaction R04639 (folE, CFF8240_1046), as in step 4 of reaction sequence 1.
(5) 7,8-Dihydroneopterin 3'-triphosphate => Dihydroneopterin phosphate. Reaction R04638. No gene is listed for this step.
(6) Dihydroneopterin phosphate => 7,8-Dihydroneopterin. Reaction R04621. No gene is listed for this step.
(7) 7,8-Dihydroneopterin => 6-(Hydroxymethyl)-7,8-dihydropterin. 7,8-Dihydroneopterin <=> Glycolaldehyde + 6-(Hydroxymethyl)-7,8-dihydropterin (R03504, EC 4.1.2.25). Catalysed by 7,8-dihydroneopterin aldolase/epimerase/oxygenase: CFF8240_0241.
(8) 6-(Hydroxymethyl)-7,8-dihydropterin => 6-Hydroxymethyl-7,8-dihydropterin diphosphate. ATP + 6-(Hydroxymethyl)-7,8-dihydropterin <=> AMP + 6-Hydroxymethyl-7,8-dihydropterin diphosphate (R03503, EC 2.7.6.3). Catalysed by 2-amino-4-hydroxy-6-hydroxymethyldihydropteridine diphosphokinase: folK (CFF8240_1507).
(9) From the product of step 7: 6-(Hydroxymethyl)-7,8-dihydropterin => Dihydropteroate. 6-(Hydroxymethyl)-7,8-dihydropterin + 4-Aminobenzoate <=> Dihydropteroate + H2O (R03066, EC 2.5.1.15). Catalysed by dihydropteroate synthase: CFF8240_1113.
(10) From the product of step 8: 6-Hydroxymethyl-7,8-dihydropterin diphosphate => Dihydropteroate. 6-Hydroxymethyl-7,8-dihydropterin diphosphate + 4-Aminobenzoate <=> Diphosphate + Dihydropteroate (R03067, EC 2.5.1.15). Catalysed by dihydropteroate synthase: CFF8240_1113.
(11) Dihydropteroate => Dihydrofolate. ATP + Dihydropteroate + L-Glutamate <=> ADP + Orthophosphate + Dihydrofolate (R02237, EC 6.3.2.12, 6.3.2.17). Catalysed by dihydrofolate synthase / folylpolyglutamate synthase: folC (CFF8240_0734).
(12) Dihydrofolate <=> Tetrahydrofolate. Reaction R00936 or R00939. No gene is listed for this step.

Further reactions:
- GTP => 2,5-Diamino-6-(5-phospho-D-ribosylamino)pyrimidin-4(3H)-one. GTP + 4 H2O <=> Formate + 2,5-Diamino-6-(5-phospho-D-ribosylamino)pyrimidin-4(3H)-one + 2 Orthophosphate (R00425, EC 3.5.4.25). Catalysed by GTP cyclohydrolase II: ribA (CFF8240_1575); 3,4-dihydroxy 2-butanone 4-phosphate synthase / GTP cyclohydrolase II: CFF8240_0999.
- 7,8-Dihydroneopterin 3'-triphosphate => 6-Pyruvoyltetrahydropterin. 7,8-Dihydroneopterin 3'-triphosphate <=> 6-Pyruvoyltetrahydropterin + Triphosphate (R04286, EC 4.2.3.12). Catalysed by 6-pyruvoyltetrahydropterin/6-carboxytetrahydropterin synthase: CFF8240_0224.
- 7,8-Dihydroneopterin => 7,8-Dihydroxanthopterin. 7,8-Dihydroneopterin + Oxygen <=> 7,8-Dihydroxanthopterin + Formate + Glycolaldehyde (R11037, EC 1.13.11.81). Catalysed by 7,8-dihydroneopterin aldolase/epimerase/oxygenase: CFF8240_0241.
- 7,8-Dihydroneopterin <=> 7,8-Dihydromonapterin (R11073, EC 5.1.99.8). Catalysed by 7,8-dihydroneopterin aldolase/epimerase/oxygenase: CFF8240_0241.
- Tetrahydrofolate <=> THF-L-glutamate. ATP + Tetrahydrofolate + L-Glutamate <=> ADP + Orthophosphate + THF-L-glutamate (R00942, EC 6.3.2.17). Catalysed by dihydrofolate synthase / folylpolyglutamate synthase: folC.
- Molybdoenzyme molybdenum cofactor => Guanylyl molybdenum cofactor. Molybdoenzyme molybdenum cofactor + GTP <=> Guanylyl molybdenum cofactor + Diphosphate (R11581, EC 2.7.7.77). Catalysed by molybdenum cofactor guanylyltransferase: CFF8240_0196.
- Chorismate => 4-Amino-4-deoxychorismate. Chorismate + L-Glutamine <=> 4-Amino-4-deoxychorismate + L-Glutamate (R01716, EC 2.6.1.85). Catalysed by para-aminobenzoate synthetase component I: CFF8240_1098.
- 4-Amino-4-deoxychorismate => 4-Aminobenzoate. 4-Amino-4-deoxychorismate <=> 4-Aminobenzoate + Pyruvate (R05553, EC 4.1.3.38). Catalysed by 4-amino-4-deoxychorismate lyase: CFF8240_1099.
- THF-polyglutamate <=> THF-polyglutamate. ATP + THF-polyglutamate(n) + L-Glutamate <=> ADP + Orthophosphate + THF-polyglutamate(n+1) (R04241, EC 6.3.2.17). Catalysed by dihydrofolate synthase / folylpolyglutamate synthase: folC.

Compounds on the reference map, across all species:
GTP; Tetrahydrofolate; 5-Phospho-alpha-D-ribose 1-diphosphate; 4-Hydroxybenzoate; Chorismate; Glycolaldehyde; Dihydrobiopterin; Tetrahydrobiopterin; Dihydrofolate; Folate; 4-Aminobenzoate; Sepiapterin; Dihydropteroate; 5,6,7,8-Tetrahydromethanopterin; 6-(Hydroxymethyl)-7,8-dihydropterin; 2,5-Diamino-6-(5-phospho-D-ribosylamino)pyrimidin-4(3H)-one; Pyrimidodiazepine; 7,8-Dihydrobiopterin; THF-polyglutamate; 6-Pyruvoyltetrahydropterin; 6-Lactoyl-5,6,7,8-tetrahydropterin; 6-Hydroxymethyl-7,8-dihydropterin diphosphate; 7,8-Dihydroneopterin; 7,8-Dihydroneopterin 3'-triphosphate; Formamidopyrimidine nucleoside triphosphate; 2,5-Diaminopyrimidine nucleoside triphosphate; Molybdopterin; Dihydroneopterin phosphate; Neopterin; 7,8-Dihydromethanopterin; 2,5-Diamino-6-(5'-triphosphoryl-3',4'-trihydroxy-2'-oxopentyl)-amino-4-oxopyrimidine; Biopterin; THF-L-glutamate; 4-Amino-4-deoxychorismate; 4a-Hydroxytetrahydrobiopterin; 7-Cyano-7-carbaguanine; 7-Aminomethyl-7-carbaguanine; Molybdoenzyme molybdenum cofactor; Precursor Z; Tetrahydrosarcinapterin; Adenylated molybdopterin; Guanylyl molybdenum cofactor; 6-Carboxy-5,6,7,8-tetrahydropterin; 7-Carboxy-7-carbaguanine; L-threo-Tetrahydrobiopterin; 4-(beta-D-Ribofuranosyl)aniline 5'-phosphate; N-[(7,8-Dihydropterin-6-yl)methyl]-4-(beta-D-ribofuranosyl)aniline 5'-phosphate; 7,8-Dihydroneopterin 2'-phosphate; 7,8-Dihydroneopterin 2',3'-cyclic phosphate; 5,6,7,8-Tetrahydromonapterin; 7,8-Dihydromonapterin; 7,8-Dihydroxanthopterin; 7,8-Dihydromonapterin 3'-triphosphate; 4-(beta-D-Ribofuranosyl)phenol 5'-phosphate; (8S)-3',8-Cyclo-7,8-dihydroguanosine 5'-triphosphate; Cytidylyl molybdenum cofactor; Thio-molybdenum cofactor; 6-(1'-Hydroxy-2'-oxopropyl)-tetrahydropterin

Name of this pathway: Folate biosynthesis - Campylobacter fetus subsp. fetus 82-40
KEGG pathway cff00790
Class: Metabolism > Metabolism of cofactors and vitamins

Modules complete in this genome:
- Molybdenum cofactor biosynthesis, GTP => molybdenum cofactor (M00880)
- PreQ1 biosynthesis, GTP => 7-Aminomethyl-7-deazaguanine (M00988)

Related pathways:
- Purine metabolism; Phenylalanine, tyrosine and tryptophan biosynthesis; One carbon pool by folate; Methane metabolism
